AGORA2 Escherichia coli KTE53: Terpenoid backbone biosynthesis
Organism: Escherichia coli KTE53
20 reactions and 17 genes.

1. 1-deoxy-D-xylulose 5-phosphate synthase, EC 4.1.3.37
   Glyceraldehyde 3-phosphate + H+ + Pyruvate => CO2 + 1-deoxy-D-xylulose 5-phosphate  (cytosol)
   Genes: 1182660.3.862.peg

2. 1-deoxy-D-xylulose reductoisomerase, reversible, EC 1.1.1.267
   1-deoxy-D-xylulose 5-phosphate + H+ + NADPH <=> 2-C-methyl-D-erythritol 4-phosphate + NADP+  (cytosol)
   Genes: A1SE_RS20965 or WP_000811913.1

3. 2-C-methyl-D-erythritol 4-phosphate cytidylyltransferase, EC 2.7.7.60
   2-C-methyl-D-erythritol 4-phosphate + CTP + H+ => 4-(cytidine 5-diphospho)-2-C-methyl-D-erythritol + Diphosphate  (cytosol)
   Genes: WP_000246149.1 or A1SE_RS06095

4. 4-(cytidine 5-diphospho)-2-C-methyl-D-erythritol kinase, EC 2.7.1.148
   4-(cytidine 5-diphospho)-2-C-methyl-D-erythritol + ATP => 2-phospho-4-(cytidine 5-diphospho)-2-C-methyl-D-erythritol + ADP + H+  (cytosol)
   Genes: A1SE_RS13715

5. 2-C-methyl-D-erythritol 2,4-cyclodiphosphate synthase, EC 4.6.1.12
   2-phospho-4-(cytidine 5-diphospho)-2-C-methyl-D-erythritol => 2-C-methyl-D-erythritol 2,4-cyclodiphosphate + CMP  (cytosol)
   Genes: A1SE_RS06100 or WP_001219237.1

6. 2C-methyl-D-erythritol 2,4 cyclodiphosphate dehydratase, EC 1.17.7.1
   2-C-methyl-D-erythritol 2,4-cyclodiphosphate + NADH => 1-hydroxy-2-methyl-2-(E)-butenyl 4-diphosphate + H2O + NAD+  (cytosol)
   Genes: A1SE_RS07030

7. 1-hydroxy-2-methyl-2-(E)-butenyl 4-diphosphate reductase (dmpp), EC 1.17.1.2
   1-hydroxy-2-methyl-2-(E)-butenyl 4-diphosphate + H+ + NADH => Dimethylallyl diphosphate + H2O + NAD+  (cytosol)
   Genes: WP_001166395.1 or A1SE_RS21705

8. Dimethylallyl-diphosphate:aspulvinone-E dimethylallyltransferase
   Aspulvinone E + 2 Dimethylallyl diphosphate <=> Aspulvinone H + 2 Diphosphate  (cytosol)
   Genes: A1SE_RS23760

9. 4-hydroxy-3-methylbut-2-enyl diphosphate reductase (NADP), reversible, EC 1.17.1.2
   1-hydroxy-2-methyl-2-(E)-butenyl 4-diphosphate + H+ + NADPH <=> Dimethylallyl diphosphate + H2O + NADP+  (cytosol)
   Genes: A1SE_RS21705 or WP_001166395.1

10. dimethylallyl-diphosphate:leachianone-G 2-dimethylallyltransferase
   Dimethylallyl diphosphate + Leachianone G <=> Diphosphate + Sophoraflavanone G  (cytosol)
   Genes: A1SE_RS22995

11. dimethylallyl-diphosphate:naringenin 8-dimethylallyltransferase
   Dimethylallyl diphosphate + Naringenin <=> Flavaprenin + Diphosphate  (cytosol)
   Genes: WP_001305044.1 or A1SE_RS19895

12. 1-hydroxy-2-methyl-2-(E)-butenyl 4-diphosphate reductase (ipdp), EC 1.17.1.2
   1-hydroxy-2-methyl-2-(E)-butenyl 4-diphosphate + H+ + NADH => H2O + Isopentenyl diphosphate + NAD+  (cytosol)
   Genes: WP_001166395.1 or A1SE_RS21705

13. geranylgeranyltranstransferase, EC 2.5.1.81
   2-trans,6-trans,10-trans-geranylgeranyl diphosphate(3-) + Isopentenyl diphosphate => all-trans-Pentaprenyl diphosphate + Diphosphate  (cytosol)
   Genes: A1SE_RS03075

14. trans-pentaprenyltranstransferase, EC 2.5.1.90
   Isopentenyl diphosphate + all-trans-Pentaprenyl diphosphate => all-trans-Hexaprenyl diphosphate + Diphosphate  (cytosol)
   Genes: A1SE_RS03075

15. trans-hexaprenyltranstransferase, EC 2.5.1.30
   all-trans-Hexaprenyl diphosphate + Isopentenyl diphosphate => all-trans-Heptaprenyl diphosphate + Diphosphate  (cytosol)
   Genes: A1SE_RS03075

16. all-trans-Heptaprenyltransferase, EC 2.5.1.90
   all-trans-Heptaprenyl diphosphate + Isopentenyl diphosphate => all-trans-Octaprenyl diphosphate + Diphosphate  (cytosol)
   Genes: A1SE_RS03075

17. prenyl transferase, EC 2.5.1.30
   Farnesyl diphosphate + 4 Isopentenyl diphosphate => all-trans-Heptaprenyl diphosphate + 4 Diphosphate  (cytosol)

18. isopentenyl-diphosphateNAD(P)+ oxidoreductase, EC 1.17.1.2
   1-hydroxy-2-methyl-2-(E)-butenyl 4-diphosphate + H+ + NADPH => H2O + Isopentenyl diphosphate + NADP+  (cytosol)
   Genes: WP_001166395.1 or A1SE_RS21705

19. S-prenyl-L-cysteine:oxygen oxidoreductase
   H2O + O2 + Prenyl-L-cysteine => L-cysteine + Hydrogen peroxide + Prenal  (cytosol)
   Genes: WP_001443156.1

20. solanesyl-diphosphate:4-hydroxybenzoate nonaprenyltransferase
   4-hydroxybenzoate + all-trans-Nonaprenyl diphosphate; solanesyl diphosphate <=> Nonaprenyl-4-hydroxybenzoate + Diphosphate  (cytosol)
   Genes: A1SE_RS23760

Genes: A1SE_RS13715, A1SE_RS23760, WP_001166395.1, A1SE_RS21705, A1SE_RS20965, WP_000811913.1, 1182660.3.862.peg, A1SE_RS03075, A1SE_RS22995, A1SE_RS07030, A1SE_RS06100, WP_001219237.1, WP_000246149.1, A1SE_RS06095, WP_001305044.1, A1SE_RS19895, WP_001443156.1